ec042 (PaulineGHG/aucomana): mixed acid fermentation
Organism: an organism or community that the file does not name
16 reactions and 53 genes.

1. Acetate kinase (ACETATEKIN-RXN)
   ATP + acetate ⇌ ADP + acetyl phosphate  (cytosol)
   Genes: (EC042_2537) or (EC042_3407) or (EC042_2016)

2. phosphate acetyltransferase (PHOSACETYLTRANS-RXN)
   phosphate + acetyl-CoA ⇌ acetyl phosphate + CoA  (cytosol)
   Genes: (EC042_2538) or (EC042_2662) or (EC042_2657) or (EC042_2743)

3. alcohol dehydrogenase class-III (ALCOHOL-DEHYDROG-RXN)
   ethanol + NAD+ ⇌ acetaldehyde + NADH + H+  (cytosol)
   Genes: (EC042_3900) or (EC042_2652) or (EC042_0393) or (EC042_1294) or (EC042_1611) or (EC042_2997) or (EC042_0361) or (EC042_3537) or (EC042_0638)

4. acetaldehyde dehydrogenase (ACETALD-DEHYDROG-RXN)
   acetaldehyde + CoA + NAD+ ⇌ acetyl-CoA + NADH + H+  (cytosol)
   Genes: (EC042_0388) or (EC042_1294) or (EC042_2654)

5. citrate synthase (CITSYN-RXN)
   acetyl-CoA + H2O + oxaloacetate → citrate + CoA + H+  (cytosol)
   Genes: (EC042_0369) or (EC042_0737)

6. aconitate hydratase 1 (citrate hydro-lyase 1) (ACONITATEDEHYDR-RXN)
   citrate ⇌ cis-aconitate + H2O  (cytosol)
   Genes: (EC042_0117) or (EC042_1401) or (EC042_0790)

7. cis-aconitate hydratase (ACONITATEHYDR-RXN)
   cis-aconitate + H2O ⇌ D-threo-isocitrate  (cytosol)
   Genes: (EC042_0117) or (EC042_1401) or (EC042_0790)

8. isocitrate dehydrogenase [NADP] (ISOCITDEH-RXN)
   NADP+ + D-threo-isocitrate ⇌ 2-oxoglutarate + NADPH + CO2  (cytosol)
   Genes: EC042_1207

9. formate acetyltransferase 1 (PYRUVFORMLY-RXN)
   formate + acetyl-CoA ⇌ pyruvate + CoA  (cytosol)
   Genes: (EC042_3406) or (EC042_0993) or (EC042_2785) or (EC042_0912) or (EC042_4326)

10. D-lactate dehydrogenase (DLACTDEHYDROGNAD-RXN)
   (R)-lactate + NAD+ ⇌ pyruvate + NADH + H+  (cytosol)
   Genes: (EC042_1527) or (EC042_2366)

11. formate hydrogenlyase (FHLMULTI-RXN)
   H+ + formate → CO2 + H2  (cytosol)
   Genes: (EC042_2917) or (EC042_2918) or (EC042_2915) or (EC042_2916) or (EC042_2913) or (EC042_2914)

12. fumarate hydratase class I, aerobic (FUMHYDR-RXN)
   (S)-malate ⇌ H2O + fumarate  (cytosol)
   Genes: (EC042_1780) or (EC042_1779) or (EC042_4487) or (EC042_0749)

13. fumarate reductase (R601-RXN)
   a menaquinol + fumarate ⇌ a menaquinone + succinate  (cytosol)
   Genes: (EC042_4630) or (EC042_4627) or (EC042_4628) or (EC042_4629)

14. NAD-dependent malic enzyme (MALATE-DEH-RXN)
   (S)-malate + NAD+ ⇌ oxaloacetate + NADH + H+  (cytosol)
   Genes: (EC042_3521) or (EC042_1612) or (EC042_0891) or (EC042_2451) or (EC042_3881)

15. phosphoenolpyruvate carboxylase (PEPCARBOX-RXN)
   phosphoenolpyruvate + hydrogencarbonate → phosphate + oxaloacetate  (cytosol)
   Genes: EC042_4331

16. pyruvate kinase II (PEPDEPHOS-RXN)
   H+ + phosphoenolpyruvate + ADP → pyruvate + ATP  (cytosol)
   Genes: (EC042_1843) or (EC042_2021)

Genes: EC042_0388, EC042_1294, EC042_2654, EC042_2537, EC042_3407, EC042_2016, EC042_0117, EC042_1401, EC042_0790, EC042_3900, EC042_2652, EC042_0393, EC042_1611, EC042_2997, EC042_0361, EC042_3537, EC042_0638, EC042_0369, EC042_0737, EC042_1527, EC042_2366, EC042_2917, EC042_2918, EC042_2915, EC042_2916, EC042_2913, EC042_2914, EC042_1780, EC042_1779, EC042_4487, EC042_0749, EC042_1207, EC042_3521, EC042_1612, EC042_0891, EC042_2451, EC042_3881, EC042_4331, EC042_1843, EC042_2021, EC042_2538, EC042_2662, EC042_2657, EC042_2743, EC042_3406, EC042_0993, EC042_2785, EC042_0912, EC042_4326, EC042_4630, EC042_4627, EC042_4628, EC042_4629